Cardiolipin Biosynthesis CL(15:1(11Z)/15:1(11Z)/16:1(11Z)/18:1(11Z)) (SMP0010985, PW011843)

Organism: Saccharomyces cerevisiae
Category: Metabolite Pathway / Metabolic

Summary
The biosynthesis of cardiolipin (CL) begins in the endoplasmic reticulum. Glycerone phosphate interacts with an NADPH resulting in the release of NADP and glycerol 3-phosphate. Glycerol 3-phosphate reacts with glycerol-3-phosphate O-acyltransferase resulting in the release of 1-acyl-sn-glycerol 3-phosphate (lysophosphatidic acid or LysoPA). The resulting compound reacts with an acyl-CoA via lysophosphatidate acyltransferase, resulting in the release of a phosphatidic acid (PA or 1,2-diacyl-sn-glycerol 3-phosphate). Phosphatidic acid is transported to the mitochondrial outer membrane. Once in, it gets transported into the mitochondrial inner membrane. The phosphatidic acid reacts with cytidine triphosphate through a phosphatidate cytidyltransferase resulting in the release of a CDP-diacylglycerol (CDP-DG). The resulting compound reacts with a glycerol 3-phosphate through a CDP-diacylglycerol-glycerol-3-phosphate 3-phosphatidyltransferase resulting in the release of cytidine monophosphate and phosphatidylglycerophosphate (PGP). PGP reacts with phosphatidylglycerophosphatase GEP4 resulting in the release of phosphatidylglycerol (PG). PG reacts with a CDP-DG through a cardiolipin synthase resulting in the release of CL and cytidine monophosphate. Cardiolipin remodelling begins with the removal of an acyl chain to form 1-monolysocardiolipin (1-MLCL) via the lipase Cld1p. This is followed by the enzyme Taz1p transferring an acyl chain from a phospholipid (e.g. phosphatidylcholine) to reform cardiolipin.

Proteins
Glycerol-3-phosphate O-acyltransferase 2 (GPT2, P36148); Glycerol-3-phosphate O-acyltransferase 1 (SCT1, P32784); acyl-CoA:lyso-phospholipid acyltransferase (ALE1, Q08548); Probable 1-acyl-sn-glycerol-3-phosphate acyltransferase (SLC1, P33333); Lipase 4 (TGL4, P36165); Lysophosphatidic acid:oleoyl-CoA acyltransferase 1 (LOA1, Q06508); Lipase 5 (TGL5, Q12043); CDP-diacylglycerol--glycerol-3-phosphate 3-phosphatidyltransferase (PGS1, P25578); Phosphatidate cytidylyltransferase, mitochondrial (TAM41, P53230); Phosphatidylglycerophosphatase GEP4, mitochondrial (GEP4, P38812); Protein UPS1, mitochondrial (UPS1, Q05776); Mitochondrial distribution and morphology protein 34 (MDM34, P53083); Phosphatidate cytidylyltransferase (CDS1, P38221); Mitochondrial distribution and morphology protein 35 (MDM35, O60200); Maintenance of mitochondrial morphology protein 1 (MMM1, P41800); Mitochondrial distribution and morphology protein 10 (MDM10, P18409); Mitochondrial distribution and morphology protein 12 (MDM12, Q92328); Cardiolipin synthase (CMP-forming) (CRD1, Q07560); lipase Cldp1 (CENPK1137D_3078, N1P9W4); transacylase Taz1p (CENPK1137D_1833, N1NWI7)

Metabolites
(2E)-Hexadecenoyl-CoA; 1-MLCL(0:0/16:0/16:0/16:0); 1-palmitoylglycerol 3-phosphate; 2-MLCL(16:0/16:0/16:0/0:0); CDP-DG(15:1(11Z)/15:1(11Z)); CDP-DG(16:1(11Z)/18:1(11Z)); CL(15:1(11Z)/15:1(11Z)/16:1(11Z)/18:1(11Z)); Coenzyme A; Cytidine monophosphate; Cytidine triphosphate; Glycerol 3-phosphate; Glycerone phosphate; Hydrogen Ion; NADP; NADPH; PA(15:1(11Z)/15:1(11Z)); PG(15:1(11Z)/15:1(11Z)); PGP(15:1(11Z)/15:1(11Z)); Palmityl-CoA; Phosphate; Pyrophosphate; Water

Reactions and transport
1. Hydrogen Ion + Glycerone phosphate + NADPH => NADP + Glycerol 3-phosphate
2. (2E)-Hexadecenoyl-CoA + Glycerol 3-phosphate => Coenzyme A + 1-palmitoylglycerol 3-phosphate; catalysed by Glycerol-3-phosphate O-acyltransferase (GPT2, SCT1)
3. Palmityl-CoA + 1-palmitoylglycerol 3-phosphate => Coenzyme A + PA(15:1(11Z)/15:1(11Z)); catalysed by oleoyl-CoA: lysophosphatidate acyltransferase (LOA1, ALE1, TGL4, SLC1, TGL5)
4. Transport: PA(15:1(11Z)/15:1(11Z)) [Mitochondrial Outer Membrane] => PA(15:1(11Z)/15:1(11Z)) [Inner Membrane]; transporter: Ups1/Mdm35p heterodimer (UPS1, MDM35)
5. Transport: PA(15:1(11Z)/15:1(11Z)) [Endoplasmic Reticulum] => PA(15:1(11Z)/15:1(11Z)) [Mitochondrial Outer Membrane]; transporter: ERMES COMPLEX (MMM1, MDM12, MDM10, MDM34)
6. Cytidine triphosphate + PA(15:1(11Z)/15:1(11Z)) + Hydrogen Ion => CDP-DG(15:1(11Z)/15:1(11Z)) + Pyrophosphate; catalysed by Phosphatidate cytidylyltransferase (CDS1, TAM41); EC 2.7.7.41
7. CDP-DG(15:1(11Z)/15:1(11Z)) + Glycerol 3-phosphate => Cytidine monophosphate + Hydrogen Ion + PGP(15:1(11Z)/15:1(11Z)); catalysed by CDP-diacylglycerol--glycerol-3-phosphate 3-phosphatidyltransferase (PGS1); EC 2.7.8.5
8. Water + PGP(15:1(11Z)/15:1(11Z)) => PG(15:1(11Z)/15:1(11Z)) + Phosphate; catalysed by Phosphatidylglycerophosphatase GEP4, mitochondrial (GEP4); EC 3.1.3.27
9. PG(15:1(11Z)/15:1(11Z)) + CDP-DG(16:1(11Z)/18:1(11Z)) => Cytidine monophosphate + CL(15:1(11Z)/15:1(11Z)/16:1(11Z)/18:1(11Z)) + Hydrogen Ion; catalysed by Cardiolipin synthase (CMP-forming) (CRD1); EC 2.7.8.41
10. CL(15:1(11Z)/15:1(11Z)/16:1(11Z)/18:1(11Z)) => CL(15:1(11Z)/15:1(11Z)/16:1(11Z)/18:1(11Z)) (the change is not specified)
11. CL(15:1(11Z)/15:1(11Z)/16:1(11Z)/18:1(11Z)) => 1-MLCL(0:0/16:0/16:0/16:0); catalysed by lipase Cldp1 (CENPK1137D_3078)
12. 1-MLCL(0:0/16:0/16:0/16:0) => 2-MLCL(16:0/16:0/16:0/0:0)
13. 2-MLCL(16:0/16:0/16:0/0:0) => 2-MLCL(16:0/16:0/16:0/0:0) (the change is not specified)
14. 2-MLCL(16:0/16:0/16:0/0:0) => CL(15:1(11Z)/15:1(11Z)/16:1(11Z)/18:1(11Z)); catalysed by transacylase Taz1p (CENPK1137D_1833)

References
PMID 8196651, PMID 7961476, PMID 15210723, PMID 7476212, PMID 8789261, PMID 9169874, PMID 11544256, PMID 8196765, PMID 24374639, PMID 7608137, PMID 1332308, PMID 8972579, PMID 82031